One subsystem of LF_bin_27_pep (JianfengLiu1/Biohydrogen_GEMs_iMeta), a genome-scale metabolic model of an organism or community that the file does not name: 4 reactions and 3 genes.
The model file names no subsystems; reactions are grouped by the subsystem or pathway that their identifiers have in BiGG, VMH, KEGG or MetaCyc, so a group may be only a fragment of its pathway.

1. Isobutyryl-CoA mutase, EC 5.4.99.13
   Butanoyl-CoA ⇌ Isobutyryl-CoA  (cytosol)
   Genes: LF_bin_27_GM000539

2. Inositol 2-dehydrogenase, EC 1.1.1.18
   Myo-Inositol + Nicotinamide adenine dinucleotide → 2-Inosose + H+ + Nicotinamide adenine dinucleotide - reduced  (cytosol)
   Genes: LF_bin_27_GM000914

3. 3-oxoacid CoA-transferase (Succinyl-CoA: acetoacetate), EC 2.8.3.5
   Acetoacetate + Succinyl-CoA ⇌ Acetoacetyl-CoA + Succinate  (cytosol)
   Genes: LF_bin_27_GM000784

4. Fumarate reductase / succinate dehydrogenase (irreversible) (periplasmic, membrane potential dissipating)
   2 H+ [periplasm] + Menaquinone 8 [cytosol] + Succinate [cytosol] → Fumarate [cytosol] + 2 H+ [cytosol] + Menaquinol 8 [cytosol]

Subsystem: Central Metabolism